Cofactor and Prosthetic Group Biosynthesis in an organism or community that the file does not name
Subsystem of SRR9275479.asm1 (Gibbons-Lab/2021_microbiome_course_data), a genome-scale metabolic model of an organism or community that the file does not name. It holds 100 reactions and 68 genes.
The model file names no subsystems; reactions are grouped by the subsystem or pathway that their identifiers have in BiGG, VMH, KEGG or MetaCyc, so a group may be only a fragment of its pathway.

1. 4-amino-4-deoxychorismate synthase, EC 2.6.1.85
   Chorismate + L-Glutamine → 4-amino-4-deoxychorismate + L-Glutamate  (cytosol)
   Genes: k141_15_23 or k141_35_46 or (k141_15_23 and k141_35_46)

2. 4-aminobenzoate synthase, EC 4.1.3.38
   4-amino-4-deoxychorismate → 4-Aminobenzoate + H+ + Pyruvate  (cytosol)
   Genes: k141_15_112 or k141_35_46 or k141_35_79

3. Dihydropteroate synthase, EC 2.5.1.15
   4-Aminobenzoate + 6-hydroxymethyl-dihydropterin pyrophosphate → Dihydropteroate + Diphosphate  (cytosol)
   Genes: k141_28_221

4. Dihydrofolate synthase, EC 6.3.2.12, 6.3.2.17
   ATP + Dihydropteroate + L-Glutamate → ADP + 7,8-Dihydrofolate + H+ + Phosphate  (cytosol)
   Genes: k141_31_125

5. Dihydrofolate reductase, EC 1.5.1.3
   7,8-Dihydrofolate + H+ + NADPH ⇌ NADP+ + 5,6,7,8-Tetrahydrofolate  (cytosol)
   Genes: k141_28_221 or k141_28_242 or k141_28_243

6. 1-deoxy-D-xylulose 5-phosphate synthase, EC 2.2.1.7
   Glyceraldehyde 3-phosphate + H+ + Pyruvate → CO2 + 1-deoxy-D-xylulose 5-phosphate  (cytosol)
   Genes: k141_28_115

7. 1-deoxy-D-xylulose reductoisomerase, EC 1.1.1.267
   1-deoxy-D-xylulose 5-phosphate + H+ + NADPH → 2-C-methyl-D-erythritol 4-phosphate + NADP+  (cytosol)
   Genes: k141_31_232

8. 2-C-methyl-D-erythritol 4-phosphate cytidylyltransferase, EC 2.7.7.60
   2-C-methyl-D-erythritol 4-phosphate + CTP + H+ → 4-(cytidine 5'-diphospho)-2-C-methyl-D-erythritol + Diphosphate  (cytosol)
   Genes: k141_35_271

9. 4-(cytidine 5'-diphospho)-2-C-methyl-D-erythritol kinase, EC 2.7.1.148
   4-(cytidine 5'-diphospho)-2-C-methyl-D-erythritol + ATP → 2-phospho-4-(cytidine 5'-diphospho)-2-C-methyl-D-erythritol + ADP + H+  (cytosol)
   Genes: k141_35_6

10. 2-C-methyl-D-erythritol 2,4-cyclodiphosphate synthase, EC 4.6.1.12
   2-phospho-4-(cytidine 5'-diphospho)-2-C-methyl-D-erythritol → 2-C-methyl-D-erythritol 2,4-cyclodiphosphate + CMP  (cytosol)
   Genes: k141_15_147

11. 2C-methyl-D-erythritol 2,4 cyclodiphosphate dehydratase
   2-C-methyl-D-erythritol 2,4-cyclodiphosphate + NADH → 1-hydroxy-2-methyl-2-(E)-butenyl 4-diphosphate + H2O + NAD+  (cytosol)
   Genes: k141_31_231

12. 1-hydroxy-2-methyl-2-(E)-butenyl 4-diphosphate reductase (dmpp), EC 1.17.1.2
   1-hydroxy-2-methyl-2-(E)-butenyl 4-diphosphate + H+ + NADH → Dimethylallyl diphosphate + H2O + NAD+  (cytosol)
   Genes: k141_15_142 or k141_31_118

13. Dimethylallyltranstransferase, EC 2.5.1.1
   Dimethylallyl diphosphate + Isopentenyl diphosphate → Geranyl diphosphate + Diphosphate  (cytosol)
   Genes: k141_31_52

14. Geranyltranstransferase, EC 2.5.1.10
   Geranyl diphosphate + Isopentenyl diphosphate → Farnesyl diphosphate + Diphosphate  (cytosol)
   Genes: k141_31_228 or k141_31_52

15. Octaprenyl pyrophosphate synthase, EC 2.5.1.90
   Farnesyl diphosphate + 5 Isopentenyl diphosphate → All-trans-Octaprenyl diphosphate + 5 Diphosphate  (cytosol)
   Genes: k141_31_52

16. 1,4-dihydroxy-2-naphthoate octaprenyltransferase
   1,4-Dihydroxy-2-naphthoate + All-trans-Octaprenyl diphosphate → 2-Demethylmenaquinone 8 + CO2 + H+ + Diphosphate  (cytosol)
   Genes: k141_28_254

17. S-adenosylmethione:2-demethylmenaquinone methyltransferase
   2-Demethylmenaquinone 8 + S-Adenosyl-L-methionine → S-Adenosyl-L-homocysteine + H+ + Menaquinone 8  (cytosol)

18. 1,4-dihydroxy-2-naphthoate octaprenyltransferase, EC 2.5.1.74
   1,4-Dihydroxy-2-naphthoate + H+ + All-trans-Octaprenyl diphosphate → 2-Demethylmenaquinol 8 + CO2 + Diphosphate  (cytosol)
   Genes: k141_28_254

19. Hydroxybenzoate octaprenyltransferase, EC 2.5.1.39
   4-Hydroxybenzoate + All-trans-Octaprenyl diphosphate → 3-Octaprenyl-4-hydroxybenzoate + Diphosphate  (cytosol)

20. Octaprenyl-hydroxybenzoate decarboxylase, EC 4.1.1.98
   3-Octaprenyl-4-hydroxybenzoate + H+ → 2-Octaprenylphenol + CO2  (cytosol)

21. 2-Octaprenylphenol hydroxylase
   2-Octaprenylphenol + 0.5 O2 → 2-Octaprenyl-6-hydroxyphenol  (cytosol)
   Genes: k141_35_127

22. Undecaprenyl diphosphate synthase, EC 2.5.1.31
   Farnesyl diphosphate + 8 Isopentenyl diphosphate + H+ → 8 Diphosphate + Undecaprenyl diphosphate  (cytosol)
   Genes: k141_31_228 or (k141_31_228 and k141_31_52)

23. 1-hydroxy-2-methyl-2-(E)-butenyl 4-diphosphate reductase (ipdp), EC 1.17.1.2
   1-hydroxy-2-methyl-2-(E)-butenyl 4-diphosphate + H+ + NADH → H2O + Isopentenyl diphosphate + NAD+  (cytosol)
   Genes: k141_15_142 or k141_31_118

24. Thiazole phosphate synthesis
   ATP + L-Cysteine + 1-deoxy-D-xylulose 5-phosphate + L-Tyrosine → 4-Hydroxy-benzyl alcohol + 4-Methyl-5-(2-phosphoethyl)-thiazole + L-Alanine + AMP + CO2 + H2O + H+ + Diphosphate  (cytosol)
   Genes: k141_15_101 or k141_35_94 or k141_35_95 or (k141_15_101 and k141_35_94) or (k141_15_101 and k141_35_95)

25. Thiamine-phosphate diphosphorylase, EC 2.5.1.3
   2-Methyl-4-amino-5-hydroxymethylpyrimidine diphosphate + 4-Methyl-5-(2-phosphoethyl)-thiazole + H+ → Diphosphate + Thiamin monophosphate  (cytosol)
   Genes: k141_31_207

26. Thiamine-phosphate kinase, EC 2.7.4.16
   ATP + Thiamin monophosphate → ADP + Thiamine diphosphate  (cytosol)

27. Thiamin pyrophosphatase, EC 3.6.1.-, 3.6.1.15
   H2O + Thiamine diphosphate → H+ + Phosphate + Thiamin monophosphate  (cytosol)
   Genes: k141_35_232

28. Alanine transaminase
   L-Alanine + Pyridoxal 5'-phosphate → Pyridoxamine 5'-phosphate + Pyruvate  (cytosol)
   Genes: k141_32_147

29. Hypothetical enyme, EC 3.1.3.74
   H2O + Pyridoxamine 5'-phosphate → Phosphate + Pyridoxamine  (cytosol)

30. Pyridoxamine kinase, EC 2.7.1.35
   ATP + Pyridoxamine → ADP + H+ + Pyridoxamine 5'-phosphate  (cytosol)
   Genes: k141_28_30

31. Glutamyl-tRNA synthetase, EC 6.1.1.17, 6.1.1.24
   ATP + L-Glutamate + TRNA (Glu) → AMP + L-Glutamyl-tRNA(Glu) + Diphosphate  (cytosol)
   Genes: k141_35_178

32. Glutamyl-tRNA reductase, EC 1.2.1.70
   L-Glutamyl-tRNA(Glu) + H+ + NADPH → L-Glutamate 1-semialdehyde + NADP+ + TRNA (Glu)  (cytosol)

33. Glutamate-1-semialdehyde aminotransferase, EC 5.4.3.8
   L-Glutamate 1-semialdehyde ⇌ 5-Amino-4-oxopentanoate  (cytosol)

34. Porphobilinogen synthase, EC 4.2.1.24
   2 5-Amino-4-oxopentanoate → 2 H2O + H+ + Porphobilinogen  (cytosol)

35. Hydroxymethylbilane synthase, EC 2.5.1.61, 4.3.1.8
   H2O + 4 Porphobilinogen → Hydroxymethylbilane + 4 Ammonium  (cytosol)

36. Uroporphyrinogen-III synthase, EC 4.2.1.75
   Hydroxymethylbilane → H2O + Uroporphyrinogen III  (cytosol)

37. Uroporphyrinogen decarboxylase (uroporphyrinogen III), EC 4.1.1.37
   4 H+ + Uroporphyrinogen III → 4 CO2 + Coproporphyrinogen III  (cytosol)

38. Coproporphyrinogen oxidase (O2 required), EC 1.3.3.3
   Coproporphyrinogen III + 2 H+ + O2 → 2 CO2 + 2 H2O + Protoporphyrinogen IX  (cytosol)
   Genes: k141_15_64

39. Protoporphyrinogen oxidase (aerobic), EC 1.3.3.4
   1.5 O2 + Protoporphyrinogen IX → 3 H2O + Protoporphyrin  (cytosol)

40. Ferrochelatase, EC 4.99.1.1
   Fe2+ + Protoporphyrin → 2 H+ + Protoheme  (cytosol)

41. Oxygen Independent coproporphyrinogen-III oxidase, EC 1.3.98.3, 1.3.99.22
   2 S-Adenosyl-L-methionine + Coproporphyrinogen III → 2 CO2 + 2 5'-Deoxyadenosine + 2 L-Methionine + Protoporphyrinogen IX  (cytosol)
   Genes: k141_15_64

42. 5'-deoxyadenosine nuclosidase
   5'-Deoxyadenosine + H2O → 5'-deoxyribose + Adenine  (cytosol)

43. Pyridoxal 5-phosphate synthase, EC 4.3.3.6
   Glyceraldehyde 3-phosphate + L-Glutamine + D-Ribulose 5-phosphate ⇌ L-Glutamate + 3 H2O + H+ + Phosphate + Pyridoxal 5'-phosphate  (cytosol)
   Genes: k141_14_9 or (k141_14_10 and k141_14_9)

44. D-alanine transaminase
   D-Alanine + Pyridoxal 5'-phosphate → Pyridoxamine 5'-phosphate + Pyruvate  (cytosol)
   Genes: k141_32_147

45. 5-amino-6-(5-phosphoribosylamino)uracil reductase, EC 1.1.1.193
   5-Amino-6-(5'-phosphoribosylamino)uracil + H+ + NADPH → 5-Amino-6-(5'-phosphoribitylamino)uracil + NADP+  (cytosol)
   Genes: k141_28_214

46. Pyrimidine phosphatase, EC 3.1.3.-, 3.1.3.104
   5-Amino-6-(5'-phosphoribitylamino)uracil + H2O → 4-(1-D-Ribitylamino)-5-aminouracil + Phosphate  (cytosol)
   Genes: k141_11_7

47. Riboflavin synthase, EC 2.5.1.78, 2.5.1.9
   4-(1-D-Ribitylamino)-5-aminouracil + 3,4-dihydroxy-2-butanone 4-phosphate → 6,7-Dimethyl-8-(1-D-ribityl)lumazine + 2 H2O + Phosphate  (cytosol)

48. Riboflavin synthase, EC 2.5.1.9
   2 6,7-Dimethyl-8-(1-D-ribityl)lumazine → 4-(1-D-Ribitylamino)-5-aminouracil + Riboflavin C17H20N4O6  (cytosol)

49. Riboflavin kinase, EC 2.7.1.26
   ATP + Riboflavin C17H20N4O6 → ADP + FMN C17H19N4O9P + H+  (cytosol)
   Genes: k141_28_274

50. FMN adenylyltransferase, EC 2.7.7.2
   ATP + FMN C17H19N4O9P + H+ → FAD + Diphosphate  (cytosol)
   Genes: k141_28_274

51. FMN reductase, EC 1.5.1.-, 1.5.1.36, 1.5.1.39, 1.5.1.41, 1.5.1.42
   FMN C17H19N4O9P + H+ + NADH → Reduced FMN + NAD+  (cytosol)
   Genes: k141_26_8

52. Aspartate 1-decarboxylase, EC 4.1.1.11, 4.1.1.15
   L-Aspartate + H+ → Beta-Alanine + CO2  (cytosol)
   Genes: k141_23_43

53. Pantothenate synthase, EC 6.3.2.1
   Beta-Alanine + ATP + (R)-Pantoate → AMP + H+ + (R)-Pantothenate + Diphosphate  (cytosol)
   Genes: k141_32_4

54. Pantothenate kinase, EC 2.7.1.33
   ATP + (R)-Pantothenate → D-4'-Phosphopantothenate + ADP + H+  (cytosol)
   Genes: k141_28_148

55. Phosphopantothenate-cysteine ligase, EC 6.3.2.5
   D-4'-Phosphopantothenate + CTP + L-Cysteine → N-((R)-4-Phosphopantothenoyl)-L-cysteine + CMP + H+ + Diphosphate  (cytosol)
   Genes: k141_28_147

56. Phosphopantothenoylcysteine decarboxylase, EC 4.1.1.36
   N-((R)-4-Phosphopantothenoyl)-L-cysteine + H+ → CO2 + Pantetheine 4'-phosphate  (cytosol)
   Genes: k141_28_147

57. Pantetheine-phosphate adenylyltransferase, EC 2.7.7.3
   ATP + H+ + Pantetheine 4'-phosphate → Dephospho-CoA + Diphosphate  (cytosol)
   Genes: k141_35_228

58. Dephospho-CoA kinase, EC 2.7.1.24
   ATP + Dephospho-CoA → ADP + CoA + H+  (cytosol)
   Genes: k141_15_141

59. 3,4-Dihydroxy-2-butanone-4-phosphate synthase, EC 4.1.99.12
   D-Ribulose 5-phosphate → 3,4-dihydroxy-2-butanone 4-phosphate + Formate  (cytosol)

60. Erythrose 4-phosphate dehydrogenase, EC 1.2.1.72
   D-Erythrose 4-phosphate + H2O + NAD+ ⇌ 4-Phospho-D-erythronate + 2 H+ + NADH  (cytosol)
   Genes: k141_31_116

61. Erythronate 4-phosphate (4per) dehydrogenase, EC 1.1.1.290
   4-Phospho-D-erythronate + NAD+ ⇌ H+ + NADH + 2-Oxo-3-hydroxy-4-phosphobutanoate  (cytosol)
   Genes: k141_28_323 or k141_31_148

62. R01195
   Reduced ferredoxin + H+ + NADP+ → Oxidized ferredoxin + NADPH  (cytosol)
   Genes: k141_35_65

63. GDP diphosphokinase, EC 2.7.6.5
   ATP + GDP → AMP + H+ + Guanosine 3',5'-bis(diphosphate)  (cytosol)
   Genes: k141_31_41 or k141_31_69

64. Guanosine-3',5'-bis(diphosphate) 3'-diphosphatase, EC 3.1.7.2
   H2O + Guanosine 3',5'-bis(diphosphate) → GDP + Diphosphate  (cytosol)
   Genes: k141_31_41 or k141_31_69

65. Glutathione oxidoreductase, EC 1.8.1.7
   Oxidized glutathione + H+ + NADPH ⇌ 2 Reduced glutathione + NADP+  (cytosol)

66. Glutathione hydralase (periplasmic), EC 3.4.19.13
   Reduced glutathione + H2O → Cys Gly + L-Glutamate  (periplasm)

67. GTP cyclohydrolase I, EC 3.5.4.16
   GTP + H2O → 2-Amino-4-hydroxy-6-(erythro-1,2,3-trihydroxypropyl)dihydropteridine triphosphate + Formate + H+  (cytosol)
   Genes: k141_28_222

68. Dihydroneopterin triphosphate pyrophosphatase, EC 3.6.1.67
   2-Amino-4-hydroxy-6-(erythro-1,2,3-trihydroxypropyl)dihydropteridine triphosphate + H2O → Dihydroneopterin monophosphate + H+ + Diphosphate  (cytosol)
   Genes: k141_18_13 or k141_21_28 or k141_23_33 or k141_28_139

69. Dihydroneopterin monophosphate dephosphorylase, EC 3.6.1.-
   Dihydroneopterin monophosphate + H2O → Dihydroneopterin + Phosphate  (cytosol)
   Genes: k141_18_13 or k141_23_33 or k141_28_139 or k141_30_31

70. Dihydroneopterin aldolase reversible, EC 4.1.2.25
   Dihydroneopterin ⇌ 6-hydroxymethyl dihydropterin + Glycolaldehyde  (cytosol)
   Genes: k141_28_220

71. 6-hydroxymethyl-dihydropterin pyrophosphokinase, EC 2.7.6.3
   6-hydroxymethyl dihydropterin + ATP → 6-hydroxymethyl-dihydropterin pyrophosphate + AMP + H+  (cytosol)
   Genes: k141_28_220

72. GTP diphosphokinase, EC 2.7.6.5
   ATP + GTP → AMP + Guanosine 3'-diphosphate 5'-triphosphate + H+  (cytosol)
   Genes: k141_31_41 or k141_31_69

73. Guanosine 3'-diphosphate 5'-triphosphate 3'-diphosphatase, EC 3.1.7.2
   Guanosine 3'-diphosphate 5'-triphosphate + H2O → GTP + Diphosphate  (cytosol)
   Genes: k141_31_41

74. Guanosine-5'-triphosphate,3'-diphosphate diphosphatase, EC 3.6.1.11, 3.6.1.40
   Guanosine 3'-diphosphate 5'-triphosphate + H2O → H+ + Phosphate + Guanosine 3',5'-bis(diphosphate)  (cytosol)
   Genes: k141_5_32

75. Hydroxyethylthiazole kinase, EC 2.7.1.50
   4-Methyl-5-(2-hydroxyethyl)-thiazole + ATP → 4-Methyl-5-(2-phosphoethyl)-thiazole + ADP + H+  (cytosol)
   Genes: k141_31_205

76. Hydroxymethylpyrimidine kinase (ATP), EC 2.7.1.49
   4-Amino-5-hydroxymethyl-2-methylpyrimidine + ATP → 4-Amino-2-methyl-5-phosphomethylpyrimidine + ADP + H+  (cytosol)
   Genes: k141_31_207

77. Phosphomethylpyrimidine kinase, EC 2.7.4.7
   4-Amino-2-methyl-5-phosphomethylpyrimidine + ATP → 2-Methyl-4-amino-5-hydroxymethylpyrimidine diphosphate + ADP  (cytosol)
   Genes: k141_28_30 or k141_31_207

78. Lipoyl-adenylate protein ligase
   Lipoyl-AMP → AMP + Lipoate (protein bound)  (cytosol)
   Genes: k141_26_5

79. L threonine kinase, EC 2.7.1.177
   ATP + L-Threonine → ADP + H+ + L-Threonine O-3-phosphate  (cytosol)
   Genes: k141_35_47

80. NAD diphosphatase, EC 3.6.1.22, 3.6.1.9
   H2O + NAD+ → AMP + 2 H+ + NMN  (cytosol)
   Genes: k141_32_194 or k141_6_8

81. Nicotinamide-nucleotide adenylyltransferase, EC 2.7.7.1, 2.7.7.18
   ATP + H+ + NMN → NAD+ + Diphosphate  (cytosol)
   Genes: k141_32_144

82. NAD kinase, EC 2.7.1.23
   ATP + NAD+ → ADP + H+ + NADP+  (cytosol)
   Genes: k141_32_153

83. NAD nucleosidase, EC 3.2.2.5, 3.2.2.6, 3.5.1.-
   H2O + NAD+ → ADPribose + H+ + Nicotinamide  (cytosol)

84. Nicotinamidase, EC 3.5.1.19
   H2O + Nicotinamide → Nicotinate + Ammonium  (cytosol)
   Genes: k141_32_90

85. Nicotinic acid mononucleotide pyrophosphorylase, EC 6.3.4.21
   ATP + H2O + Nicotinate + 5-Phospho-alpha-D-ribose 1-diphosphate → ADP + Nicotinate D-ribonucleotide + Phosphate + Diphosphate  (cytosol)
   Genes: k141_35_230

86. NAD synthase (nh3), EC 6.3.1.5, 6.3.5.1
   ATP + Deamino-NAD+ + Ammonium → AMP + H+ + NAD+ + Diphosphate  (cytosol)
   Genes: k141_11_9

87. Naphthoate synthase, EC 4.1.3.36
   O-Succinylbenzoyl-CoA → CoA + 1,4-Dihydroxy-2-naphthoate  (cytosol)

88. PDBL_3
   Dihydroxyacetone phosphate + L-Glutamine + D-Ribulose 5-phosphate → L-Glutamate + 3 H2O + H+ + Phosphate + Pyridoxal 5'-phosphate  (cytosol)
   Genes: k141_14_10 and k141_14_9

89. PDBL_4
   Dihydroxyacetone phosphate + L-Glutamine + Alpha-D-Ribose 5-phosphate → L-Glutamate + 3 H2O + H+ + Phosphate + Pyridoxal 5'-phosphate  (cytosol)
   Genes: k141_14_10 and k141_14_9

90. 2-succinyl-5-enolpyruvyl-6-hydroxy-3-cyclohexene-1-carboxylate synthase, EC 2.2.1.9
   2-Oxoglutarate + H+ + Isochorismate → 2-succinyl-5-enolpyruvyl-6-hydroxy-3-cyclohexene-1-carboxylate + CO2  (cytosol)
   Genes: k141_16_7

91. 2-succinyl-6-hydroxy-2,4-cyclohexadiene 1-carboxylate synthase, EC 4.2.99.20
   2-succinyl-5-enolpyruvyl-6-hydroxy-3-cyclohexene-1-carboxylate → 2-Succinyl-6-hydroxy-2,4-cyclohexadiene-1-carboxylate + Pyruvate  (cytosol)
   Genes: k141_16_7

92. Tyrosine lyase, EC 4.1.99.19
   S-Adenosyl-L-methionine + NADPH + L-Tyrosine → P-Cresol + 5'-Deoxyadenosine + Dehydroglycine + H+ + L-Methionine + NADP+  (cytosol)
   Genes: k141_35_94

93. 3-methyl-2-oxobutanoate hydroxymethyltransferase, EC 2.1.2.11
   3-Methyl-2-oxobutanoate + H2O + 5,10-Methylenetetrahydrofolate → 2-Dehydropantoate + 5,6,7,8-Tetrahydrofolate  (cytosol)

94. 2-dehydropantoate 2-reductase, EC 1.1.1.169
   2-Dehydropantoate + H+ + NADPH → NADP+ + (R)-Pantoate  (cytosol)
   Genes: k141_35_87

95. Quinolinate synthase, EC 2.5.1.72
   Dihydroxyacetone phosphate + Iminoaspartate → 2 H2O + Phosphate + Quinolinate  (cytosol)

96. Nicotinate-nucleotide diphosphorylase (carboxylating), EC 2.4.2.19
   2 H+ + 5-Phospho-alpha-D-ribose 1-diphosphate + Quinolinate → CO2 + Nicotinate D-ribonucleotide + Diphosphate  (cytosol)

97. 4-Hydroxy-L-threonine kinase, EC 2.7.1
   4-Hydroxy-L-threonine + ATP → ADP + H+ + O-Phospho-4-hydroxy-L-threonine  (cytosol)

98. 4-Hydroxy-L-threonine synthase, EC 4.2.3.1
   H2O + O-Phospho-4-hydroxy-L-threonine → 4-Hydroxy-L-threonine + Phosphate  (cytosol)
   Genes: k141_32_148

99. Pyridoxine 5-phosphate phosphatase, EC 3.1.3.74
   H2O + Pyridoxine 5'-phosphate → Phosphate + Pyridoxine  (cytosol)

100. Pyridoxine kinase, EC 2.7.1.35
   ATP + Pyridoxine → ADP + H+ + Pyridoxine 5'-phosphate  (cytosol)
   Genes: k141_28_30

Genes: k141_32_148, k141_15_112, k141_35_46, k141_35_79, k141_15_23, k141_32_147, k141_28_214, k141_23_43, k141_35_6, k141_15_64, k141_28_221, k141_28_242, k141_28_243, k141_31_125, k141_28_254, k141_28_220, k141_31_52, k141_15_142, k141_31_118, k141_18_13, k141_23_33, k141_28_139, k141_30_31, k141_21_28, k141_15_141, k141_35_87, k141_31_232, k141_28_115, k141_31_116, k141_28_274, k141_26_8, k141_35_65, k141_31_41, k141_31_69, k141_35_178, k141_31_228, k141_28_222, k141_5_32, k141_31_205, k141_31_207, k141_26_5, k141_35_47, k141_31_231, k141_15_147, k141_35_271, k141_32_194, k141_6_8, k141_32_153, k141_11_9, k141_35_230, k141_32_144, k141_32_90, k141_35_127, k141_32_4, k141_14_10, k141_14_9, k141_28_323, k141_31_148, k141_11_7, k141_28_30, k141_28_148, k141_28_147, k141_35_228, k141_16_7, k141_35_232, k141_15_101, k141_35_94, k141_35_95